Flavonoid, isoflavonoid, and polyphenol metabolism in Escherichia coli MP021017 1
Subsystem of AGORA2 Escherichia coli MP021017 1, a genome-scale metabolic model of Escherichia coli MP021017 1, version 2.01. It holds 23 reactions and 21 genes.

1. S-Adenosyl-L-methionine:zymosterol C-methyltransferase
   S-Adenosyl-L-methionine + zymosterol ⇌ S-Adenosyl-L-homocysteine + Fecosterol + proton  (cytosol)
   Genes: ECMP0210171_RS17295 or WP_001410996.1

2. S-Adenosyl-L-methionine: Cycloartenol Methyltransferase
   S-Adenosyl-L-methionine + Cycloartenol ⇌ 24-Methylenecycloartanol + S-Adenosyl-L-homocysteine + proton  (cytosol)
   Genes: WP_001410996.1 or ECMP0210171_RS17295

3. S-Adenosyl-L-methionine:cytochrome-c-L-lysine N6-methyltransferase
   Protein N6,N6-dimethyl-L-lysine + S-Adenosyl-L-methionine ⇌ Protein N6,N6,N6-trimethyl-L-lysine + S-Adenosyl-L-homocysteine  (cytosol)
   Genes: ECMP0210171_RS13665

4. S-Adenosyl-L-methionine:calmodulin-L-lysine N6-methyltransferase
   S-Adenosyl-L-methionine + Calmodulin L-lysine ⇌ S-Adenosyl-L-homocysteine + Calmodulin N6-methyl-L-lysine + proton  (cytosol)
   Genes: ECMP0210171_RS13665

5. S-adenosyl-L-methionine:16-methoxy-2,3-dihydro-3-hydroxytabersonine N-methyltransferase
   16-Methoxy-2,3-dihydro-3-hydroxytabersonine + S-Adenosyl-L-methionine ⇌ S-Adenosyl-L-homocysteine + Deacetoxyvindoline + proton  (cytosol)
   Genes: WP_001408228.1 or ECMP0210171_RS01720

6. S-Adenosyl-L-methionine:5,7,4-trihydroxyflavone 4-O-methyltransferase
   S-Adenosyl-L-methionine + Apigenin ⇌ Acacetin + S-Adenosyl-L-homocysteine + proton  (cytosol)
   Genes: WP_000098911.1 or ECMP0210171_RS10210

7. hydroxycinnamoyl-CoA:anthocyanidin 3,5-diglucoside 5-O-glucoside-6-O-hydroxycinnamoyltransferase
   Caffeoyl-CoA + Pelargonidin 3,5-di-beta-D-glucoside ⇌ Coenzyme A + proton + Pelargonidin 3-glucoside 5-caffeoylglucoside  (cytosol)
   Genes: ECMP0210171_RS00415

8. hydroxycinnamoyl-CoA:anthocyanidin 3,5-diglucoside 5-O-glucoside-6-O-hydroxycinnamoyltransferase
   Caffeoyl-CoA + Delphinidin 3,5-diglucoside ⇌ Coenzyme A + Delphinidin 3-glucoside 5-caffoyl-glucoside + proton  (cytosol)
   Genes: ECMP0210171_RS00415

9. hydroxycinnamoyl-CoA:anthocyanidin 3,5-diglucoside 5-O-glucoside-6-O-hydroxycinnamoyltransferase
   4-coumaroyl-CoA(4-) + Pelargonidin 3,5-di-beta-D-glucoside ⇌ Pelargonidin 3-O-beta-D-glucoside 5-O-(6-coumaroyl-beta-D-glucoside) + Coenzyme A  (cytosol)
   Genes: ECMP0210171_RS00415

10. hydroxycinnamoyl-CoA:anthocyanidin 3,5-diglucoside 5-O-glucoside-6-O-hydroxycinnamoyltransferase
   4-coumaroyl-CoA(4-) + Delphinidin 3,5-diglucoside ⇌ Delphinidin 3-O-beta-D-glucoside 5-O-(6-coumaroyl-beta-D-glucoside) + Coenzyme A  (cytosol)
   Genes: ECMP0210171_RS00415

11. hydroxycinnamoyl-CoA:anthocyanidin 3,5-diglucoside 5-O-glucoside-6-O-hydroxycinnamoyltransferase
   Caffeoyl-CoA + Cyanin ⇌ Cyanidin 3-glucoside 5-caffeoylglucoside + Coenzyme A + proton  (cytosol)
   Genes: ECMP0210171_RS00415

12. hydroxycinnamoyl-CoA:anthocyanidin 3,5-diglucoside 5-O-glucoside-6-O-hydroxycinnamoyltransferase
   4-coumaroyl-CoA(4-) + Cyanin ⇌ Cyanidin 3-O-beta-D-glucoside 5-O-(6-coumaroyl-beta-D-glucoside) + Coenzyme A  (cytosol)
   Genes: ECMP0210171_RS00415

13. Kievitone-hydrate hydro-lyase
   Kievitone hydrate ⇌ Water + Kievitone  (cytosol)
   Genes: ECMP0210171_RS07555

14. 4-Methylumbelliferyl-acetate acylhydrolase
   4-Methylumbelliferyl acetate + Water ⇌ Acetate + proton + Hymecromone  (cytosol)
   Genes: WP_000801858.1 or ECMP0210171_RS02500

15. Malonyl-CoA:anthranilate N-malonyltransferase
   anthranilate + Malonyl-CoA ⇌ Coenzyme A + N-Malonylanthranilate  (cytosol)
   Genes: ECMP0210171_RS01880 or WP_001186650.1

16. (R)-mandelate:NAD+ 2-oxidoreductase
   Nicotinamide adenine dinucleotide + (R)-Mandelate ⇌ Benzoylformate + proton + Nicotinamide adenine dinucleotide - reduced  (cytosol)
   Genes: WP_001410637.1 or ECMP0210171_RS20515 or WP_000799956.1

17. quercetin:oxygen 2,3-oxidoreductase (decyclizing)
   O2 + Quercetin ⇌ 2-Protocatechoylphloroglucinolcarboxylate + carbon monoxide  (cytosol)
   Genes: WP_000639811.1

18. (R)-(+)-Citronellal:NAD+ Oxidoreductase
   Water + Nicotinamide adenine dinucleotide + (R)-(+)-Citronellal ⇌ Citronellate + 2 proton + Nicotinamide adenine dinucleotide - reduced  (cytosol)
   Genes: ECMP0210171_RS20515 or WP_001410637.1 or WP_000799956.1

19. (S)-(-)-Citronellal:NAD+ Oxidoreductase
   Water + Nicotinamide adenine dinucleotide + (S)-3,7-Dimethyloct-6-enal ⇌ Citronellate + 2 proton + Nicotinamide adenine dinucleotide - reduced  (cytosol)
   Genes: WP_000799956.1 or ECMP0210171_RS20515 or WP_001410637.1

20. thiomorpholine-3-carboxylate:NADP+ 5,6-oxidoreductase
   Nicotinamide adenine dinucleotide phosphate + Thiomorpholine 3-carboxylate ⇌ 3,4-Dehydrothiomorpholine-3-carboxylate + proton + Nicotinamide adenine dinucleotide phosphate - reduced  (cytosol)
   Genes: ECMP0210171_RS05570 or WP_001028095.1

21. thiomorpholine-3-carboxylate:NAD+ 5,6-oxidoreductase
   Nicotinamide adenine dinucleotide + Thiomorpholine 3-carboxylate ⇌ 3,4-Dehydrothiomorpholine-3-carboxylate + proton + Nicotinamide adenine dinucleotide - reduced  (cytosol)
   Genes: ECMP0210171_RS05570 or WP_001028095.1

22. violaxanthin-neoxanthin isomerase (epoxide-opening)
   Violaxanthin ⇌ Neoxanthin  (cytosol)
   Genes: ECMP0210171_RS04395 or ECMP0210171_RS00995

23. violaxanthin-neoxanthin isomerase (epoxide-opening)
   9-cis-Neoxanthin ⇌ 9-cis-Violaxanthin  (cytosol)
   Genes: ECMP0210171_RS04395 or ECMP0210171_RS00995

Genes: ECMP0210171_RS17295, WP_001410996.1, ECMP0210171_RS13665, ECMP0210171_RS00415, ECMP0210171_RS07555, WP_000801858.1, ECMP0210171_RS02500, ECMP0210171_RS01880, WP_001186650.1, WP_001408228.1, ECMP0210171_RS01720, WP_001410637.1, ECMP0210171_RS20515, WP_000799956.1, WP_000639811.1, WP_000098911.1, ECMP0210171_RS10210, ECMP0210171_RS05570, WP_001028095.1, ECMP0210171_RS04395, ECMP0210171_RS00995